Glycerolipid metabolism in Francisella tularensis subsp. tularensis WY96-3418
Subsystem of 418136.12 (emmamglass/PATHGENN), a genome-scale metabolic model of Francisella tularensis subsp. tularensis WY96-3418. It holds 5 reactions and 4 genes.
The model file names no subsystems; reactions are grouped by the subsystem or pathway that their identifiers have in BiGG, VMH, KEGG or MetaCyc, so a group may be only a fragment of its pathway.
Identifiers like ftw:FTW_0988 are KEGG genes, often of other species, which seem to stand in for this genome's matching genes.

1. D-Glyceraldehyde:Nad+ Oxidoreductase, EC 1.2.1.3
   H2O + NAD + D-Glyceraldehyde => Glycerate + NADH + 2 H+  (cytosol)
   Genes: ftw:FTW_0988

2. 1,2-Diacyl-sn-glycerol 3-phosphate phosphohydrolase, EC 3.1.3.4, 3.1.3.81
   H2O + 1,2-diacyl-sn-glycerol 3-phosphate <=> 1,2-Diacyl-sn-glycerol + Phosphate  (cytosol)
   Genes: ftl:FTL_1728

3. Diacylglycerol Acylhydrolase, EC 3.1.1.3, 3.1.1.79
   H2O + 1,2-Diacyl-sn-glycerol <=> Glyceride + Carboxylic acid + H+  (cytosol)
   Genes: metg:HT051_13910

4. ATP:glycerol 3-phosphotransferase, EC 2.7.1.30
   ATP + Glycerol <=> ADP + H+ + Glycerol-3-phosphate  (cytosol)
   Genes: ftw:FTW_0219

5. Triacylglycerol acylhydrolase, EC 3.1.1.3
   Triglyceride + H2O <=> 1,2-Diacyl-sn-glycerol + H+ + Fatty acid  (cytosol)
   Genes: metg:HT051_13910